MUC-GLYCAN DEG in an organism or community that the file does not name
Subsystem of output (mishakula-group/BioEMMA_article), a genome-scale metabolic model of an organism or community that the file does not name. It holds 53 reactions and 6 genes.

reaction | equation | compartment | EC | gene rule | PMID
rxn00016_c0: chitobiose N-acetylglucosaminohydrolase | H2O + Chitobiose -> 2 N-Acetyl-D-glucosamine | cytosol | 3.2.1.52 | BJKHBEAE_01380 | -
rxn00819_c0: Galactosylglycerol galactohydrolase | H2O + Galactosylglycerol -> Glycerol + Galactose | cytosol | 3.2.1.22 | BJKHBEAE_01807 | -
rxn00890_c0: 3-O-alpha-D-Galactosyl-1D-myo-inositol galactohydrolase | H2O + Galactinol -> Galactose + L-Inositol | cytosol | 3.2.1.22 | BJKHBEAE_01807 | -
rxn00977_c0: Epimelibiose galactohydrolase | H2O + Epimelibiose -> Galactose + D-Mannose | cytosol | 3.2.1.22 | BJKHBEAE_01807 | -
rxn01228_c0: glycosyl hydrolase family 35 protein | H2O + Lactose-6-phosphate -> Phosphate + LACT | cytosol | 3.2.1.23 | BJKHBEAE_01884 or BJKHBEAE_02054 or BJKHBEAE_02363 or BJKHBEAE_03358 | -
rxn00816_c0: Lactose galactohydrolase | H2O + LACT -> D-Glucose + Galactose | cytosol | 3.2.1.108 | BJKHBEAE_01884 or BJKHBEAE_02054 or BJKHBEAE_02363 or BJKHBEAE_03358 | -
rxn15230_c0: Lactose galactohydrolase | H2O + LACT -> Galactose + ALPHA-D-GLUCOSE | cytosol | 3.2.1.108 | BJKHBEAE_01884 or BJKHBEAE_02054 or BJKHBEAE_02363 or BJKHBEAE_03358 | -
rxn02093_c0: Melibiitol galactohydrolase | H2O + Melibiitol -> Sorbitol + Galactose | cytosol | 3.2.1.22 | BJKHBEAE_01807 | -
rxn02492_c0: D-Galactosyl-D-galactosyl-D-glucosyl-N-acylsphingosine | H2O + D-Galactosyl-D-galactosyl-D-glucosyl-N-acylsphingosine -> Galactose + LacCer | cytosol | 3.2.1.22 | BJKHBEAE_01807 | -
rxn02409_c0: beta-D-Galactosyl-1,4-beta-D-glucosylceramide galactohydrolase | H2O + LacCer -> beta D-Galactose + Glucocerebroside | cytosol | 3.2.1.23 | BJKHBEAE_01884 or BJKHBEAE_02054 or BJKHBEAE_02363 or BJKHBEAE_03358 | -
rxn11567_c0: beta-D-Galactosyl-1,4-beta-D-glucosylceramide galactohydrolase | H2O + LacCer -> Galactose + Glucocerebroside | cytosol | 3.2.1.23 | BJKHBEAE_01884 or BJKHBEAE_02054 or BJKHBEAE_02363 or BJKHBEAE_03358 | -
rxn15402_c0: R06099 | H2O + LacCer -> Glucocerebroside + alpha-D-Galactose | cytosol | 3.2.1.23 | BJKHBEAE_01884 or BJKHBEAE_02054 or BJKHBEAE_02363 or BJKHBEAE_03358 | -
rxn02596_c0: a-galactosidase (stachyose) | H2O + Stachyose -> Galactose + Melitose | cytosol | 3.2.1.22 | BJKHBEAE_01807 | -
rxn00818_c0: Raffinose galactohydrolase | H2O + Melitose -> Sucrose + Galactose | cytosol | 3.2.1.22 | BJKHBEAE_01807 | -
rxn15140_c0: Raffinose galactohydrolase | H2O + Melitose -> Sucrose + beta D-Galactose | cytosol | 3.2.1.22 | BJKHBEAE_01807 | -
rxn15141_c0: Raffinose galactohydrolase | H2O + Melitose -> Sucrose + alpha-D-Galactose | cytosol | 3.2.1.22 | BJKHBEAE_01807 | -
rxn02822_c0: alpha-galactosidase, putative / melibiase, putative / alpha-D-galactoside galactohydrolase, putative | H2O + Digalactosylceramide <-> Galactose + Cerebroside | cytosol | 3.2.1.22 | BJKHBEAE_01807 | -
rxn06701_c0: alpha-galactosidase, putative / melibiase, putative / alpha-D-galactoside galactohydrolase, putative | H2O + DGDG <-> Galactose + MGDG | cytosol | 3.2.1.22 | BJKHBEAE_01807 | -
rxn06751_c0: glycosyl hydrolase family 35 protein | H2O + GM1 <-> Galactose + GM2 | cytosol | 3.2.1.23 | BJKHBEAE_01884 or BJKHBEAE_02054 or BJKHBEAE_02363 or BJKHBEAE_03358 | -
rxn06737_c0: N-Acetyl-D-galactosaminyl-(N-acetylneuraminyl)-D-galactosyl-D- glucosylceramide N-acetylhexosaminohydrolase | H2O + GM2 -> N-Acetyl-D-chondrosamine + GM3 | cytosol | 3.2.1.52 | BJKHBEAE_01380 | -
rxn15478_c0: N-Acetyl-D-galactosaminyl-(N-acetylneuraminyl)-D-galactosyl-D- glucosylceramide N-acetylhexosaminohydrolase | H2O + GM2 -> GM3 + N-Acetyl-beta-D-galactosamine | cytosol | 3.2.1.52 | BJKHBEAE_01380 | -
rxn02922_c0: Trihexosylceramide N-acetylhexosaminohydrolase | H2O + Globoside -> N-Acetyl-D-chondrosamine + Trihexosylceramide | cytosol | 3.2.1.52 | BJKHBEAE_01380 | -
rxn03273_c0: 3-Ketolactose galactohydrolase | H2O + 3-Ketolactose -> beta-D-Glucose + 3-Keto-beta-D-galactose | cytosol | 3.2.1.23 | BJKHBEAE_01884 or BJKHBEAE_02054 or BJKHBEAE_02363 or BJKHBEAE_03358 | -
rxn03462_c0: Gal-beta1->3GalNAc-beta1->4Gal-beta1->4Glc-beta1->1'Cer galactohydrolase | H2O + GA1 -> Galactose + GA2 | cytosol | 3.2.1.23 | BJKHBEAE_01884 or BJKHBEAE_02054 or BJKHBEAE_02363 or BJKHBEAE_03358 | -
rxn02495_c0: beta-D-Galactosyl-1,4-beta-D-glucosylceramide N-acetylhexosaminohydrolase | H2O + GA2 -> LacCer + N-Acetyl-D-chondrosamine | cytosol | 3.2.1.52 | BJKHBEAE_01380 | -
rxn15406_c0: beta-D-Galactosyl-1,4-beta-D-glucosylceramide N-acetylhexosaminohydrolase | H2O + GA2 -> LacCer + N-Acetyl-beta-D-galactosamine | cytosol | 3.2.1.52 | BJKHBEAE_01380 | -
rxn03838_c0: rxn03838 | H2O + Manninotriose -> Galactose + Melibiose | cytosol | 3.2.1.22 | BJKHBEAE_01807 | -
rxn00817_c0: melibiose galactohydrolase | H2O + Melibiose -> D-Glucose + Galactose | cytosol | 3.2.1.22 | BJKHBEAE_01807 | -
rxn15138_c0: alpha-D-galactosidase | H2O + Melibiose -> beta-D-Glucose + alpha-D-Galactose | cytosol | 3.2.1.22 | BJKHBEAE_01807 | -
rxn15139_c0: melibiose galactohydrolase | H2O + Melibiose -> ALPHA-D-GLUCOSE + alpha-D-Galactose | cytosol | 3.2.1.22 | BJKHBEAE_01807 | -
rxn11587_c0: Digalactosylceramide galactohydrolase | H2O + Digalactosylceramide -> Galactose + Cerebroside | cytosol | 3.2.1.22 | BJKHBEAE_01807 | -
rxn11609_c0: Digalactosyl-diacylglycerol galactohydrolase | H2O + DGDG -> Galactose + MGDG | cytosol | 3.2.1.22 | BJKHBEAE_01807 | -
rxn11612_c0: D-Galactosyl-N-acetyl-D-galactosaminyl-(N-acetylneuraminyl)-D- galactosyl-D-glucosylceramide galactohydrolase | H2O + GM1 -> Galactose + GM2 | cytosol | 3.2.1.23 | BJKHBEAE_01884 or BJKHBEAE_02054 or BJKHBEAE_02363 or BJKHBEAE_03358 | -
rxn15005_c0: chitobiose N-acetylglucosaminohydrolase | H2O + Chitobiose -> 2 N-Acetyl-beta-D-glucosamine | cytosol | 3.2.1.52 | BJKHBEAE_01380 | -
rxn15142_c0: Galactosylglycerol galactohydrolase | H2O + Galactosylglycerol -> Glycerol + beta D-Galactose | cytosol | 3.2.1.22 | BJKHBEAE_01807 | -
rxn15143_c0: Galactosylglycerol galactohydrolase | H2O + Galactosylglycerol -> Glycerol + alpha-D-Galactose | cytosol | 3.2.1.22 | BJKHBEAE_01807 | -
rxn15152_c0: 1-alpha-D-Galactosyl-myo-inositol galactohydrolase | H2O + Galactinol -> L-Inositol + beta D-Galactose | cytosol | 3.2.1.22 | BJKHBEAE_01807 | -
rxn15153_c0: 1-alpha-D-Galactosyl-myo-inositol galactohydrolase | H2O + Galactinol -> L-Inositol + alpha-D-Galactose | cytosol | 3.2.1.22 | BJKHBEAE_01807 | -
rxn15179_c0: Epimelibiose galactohydrolase | H2O + Epimelibiose -> alpha-D-Galactose + ALPHA-D-MANNOSE | cytosol | 3.2.1.22 | BJKHBEAE_01807 | -
rxn15379_c0: Melibiitol galactohydrolase | H2O + Melibiitol -> Sorbitol + beta D-Galactose | cytosol | 3.2.1.22 | BJKHBEAE_01807 | -
rxn15380_c0: Melibiitol galactohydrolase | H2O + Melibiitol -> Sorbitol + alpha-D-Galactose | cytosol | 3.2.1.22 | BJKHBEAE_01807 | -
rxn15417_c0: R03634 | H2O + Stachyose -> Melitose + beta D-Galactose | cytosol | 3.2.1.22 | BJKHBEAE_01807 | -
rxn15418_c0: R03634 | H2O + Stachyose -> Melitose + alpha-D-Galactose | cytosol | 3.2.1.22 | BJKHBEAE_01807 | -
rxn15444_c0: Digalactosylceramide galactohydrolase | H2O + Digalactosylceramide -> beta D-Galactose + Cerebroside | cytosol | 3.2.1.22 | BJKHBEAE_01807 | -
rxn15445_c0: Digalactosylceramide galactohydrolase | H2O + Digalactosylceramide -> Cerebroside + alpha-D-Galactose | cytosol | 3.2.1.22 | BJKHBEAE_01807 | -
rxn15451_c0: Trihexosylceramide N-acetylhexosaminohydrolase | H2O + Globoside -> Trihexosylceramide + N-Acetyl-beta-D-galactosamine | cytosol | 3.2.1.52 | BJKHBEAE_01380 | -
rxn15468_c0: Digalactosyl-diacylglycerol galactohydrolase | H2O + 2,3-Di-O-acyl-1-O-(6-O-alpha-D-galactosyl-beta-D-galactosyl)-D- glycerol -> beta D-Galactose + MGDG | cytosol | 3.2.1.22 | BJKHBEAE_01807 | -
rxn15469_c0: Digalactosyl-diacylglycerol galactohydrolase | H2O + 2,3-Di-O-acyl-1-O-(6-O-alpha-D-galactosyl-beta-D-galactosyl)-D- glycerol -> MGDG + alpha-D-Galactose | cytosol | 3.2.1.22 | BJKHBEAE_01807 | -
rxn15483_c0: D-Galactosyl-N-acetyl-D-galactosaminyl-(N-acetylneuraminyl)-D- galactosyl-D-glucosylceramide galactohydrolase | H2O + GM1 -> beta D-Galactose + GM2 | cytosol | 3.2.1.23 | BJKHBEAE_01884 or BJKHBEAE_02054 or BJKHBEAE_02363 or BJKHBEAE_03358 | -
rxn15484_c0: D-Galactosyl-N-acetyl-D-galactosaminyl-(N-acetylneuraminyl)-D- galactosyl-D-glucosylceramide galactohydrolase | H2O + GM1 -> GM2 + alpha-D-Galactose | cytosol | 3.2.1.23 | BJKHBEAE_01884 or BJKHBEAE_02054 or BJKHBEAE_02363 or BJKHBEAE_03358 | -
rxn15513_c0: Gal-beta1->3GalNAc-beta1->4Gal-beta1->4Glc-beta1->1'Cer galactohydrolase | H2O + GA1 -> beta D-Galactose + GA2 | cytosol | 3.2.1.23 | BJKHBEAE_01884 or BJKHBEAE_02054 or BJKHBEAE_02363 or BJKHBEAE_03358 | -
rxn15514_c0: Gal-beta1->3GalNAc-beta1->4Gal-beta1->4Glc-beta1->1'Cer galactohydrolase | H2O + GA1 -> GA2 + alpha-D-Galactose | cytosol | 3.2.1.23 | BJKHBEAE_01884 or BJKHBEAE_02054 or BJKHBEAE_02363 or BJKHBEAE_03358 | -
rxn15541_c0: R05549 | H2O + Manninotriose -> Melibiose + alpha-D-Galactose | cytosol | 3.2.1.22 | BJKHBEAE_01807 | -

Genes: BJKHBEAE_01380, BJKHBEAE_01884, BJKHBEAE_02054, BJKHBEAE_02363, BJKHBEAE_03358, BJKHBEAE_01807